One subsystem of SRR9206140.asm1 (Gibbons-Lab/2021_microbiome_course_data), a genome-scale metabolic model of an organism or community that the file does not name: 10 reactions and 3 genes.
The model file names no subsystems; reactions are grouped by the subsystem or pathway that their identifiers have in BiGG, VMH, KEGG or MetaCyc, so a group may be only a fragment of its pathway.

1. Betaine-aldehyde dehydrogenase, EC 1.2.1.8
   Betaine aldehyde + H2O + NADP+ -> Glycine betaine + 2 H+ + NADPH  (cytosol)
   Genes: k141_43_13
   Rhea 30067, 30068; KEGG R02566; MetaNetX MNXR96238

2. Glycine betaine demethylase
   Glycine betaine + H2O + O2 -> N,N-Dimethylglycine + Formaldehyde + Hydrogen peroxide  (cytosol)

3. Dimethylglycine dehydrogenase
   N,N-Dimethylglycine + H2O + NAD+ <-> Formaldehyde + H+ + NADH + Sarcosine  (cytosol)

4. Sarcosine oxidase  tetrahydrofolate dependent
   O2 + Sarcosine + 5,6,7,8-Tetrahydrofolate -> Glycine + Hydrogen peroxide + 5,10-Methylenetetrahydrofolate  (cytosol)
   Genes: k141_35_43

5. CHOLINE-SULFATASE-RXN, EC 3.1.6.6
   Choline sulfate + H2O -> Choline + H+ + Sulfate  (cytosol)
   Genes: k141_85_62
   Rhea 20820, 20821; KEGG R01028; MetaNetX MNXR96704

6. Carnitine 3 dehydrogenase
   L-Carnitine + NAD+ -> 3 dehydrocarnitine + H+ + NADH  (cytosol)

7. 3 oxoacid CoA transferase  Succinyl CoA dehydrocarnitine
   3 dehydrocarnitine + Succinyl-CoA -> 3 dehydrocarnitine coenzyme A + Succinate  (cytosol)

8. Glycine betaine CoA C acetyltransferase
   CoA + 3 dehydrocarnitine coenzyme A <-> Acetyl-CoA + Glycine betaine coenzyme A  (cytosol)

9. Glycine betaine CoA thioesterase
   Glycine betaine coenzyme A + H2O -> CoA + Glycine betaine + H+  (cytosol)

10. Gamma glutamyl gamma aminobutyric acid dehydrogenase
   Gamma-glutamyl-gamma-butyraldehyde + H2O + NAD+ <-> Gamma-glutamyl-gamma aminobutyric acid + 2 H+ + NADH  (cytosol)

Genes: k141_43_13, k141_85_62, k141_35_43

Subsystem: Alternate Carbon and Nitrogen source, Amines and Polyamines Metabolism